One subsystem of SRR9274978.asm1 (Gibbons-Lab/2021_microbiome_course_data), a genome-scale metabolic model of an organism or community that the file does not name: 18 reactions and 16 genes.
The model file names no subsystems; reactions are grouped by the subsystem or pathway that their identifiers have in BiGG, VMH, KEGG or MetaCyc, so a group may be only a fragment of its pathway.

1. Dihydroxy-acid dehydratase (2,3-dihydroxy-3-methylbutanoate), EC 4.2.1.9
   (R)-2,3-Dihydroxy-3-methylbutanoate -> 3-Methyl-2-oxobutanoate + H2O  (cytosol)
   Genes: k141_108_190

2. 2-isopropylmalate synthase, EC 2.3.3.13
   3-Methyl-2-oxobutanoate + Acetyl-CoA + H2O -> 3-Carboxy-3-hydroxy-4-methylpentanoate + CoA + H+  (cytosol)
   Genes: k141_104_165

3. 2-isopropylmalate hydratase, EC 4.2.1.33
   2-Isopropylmaleate + H2O <-> 3-Carboxy-3-hydroxy-4-methylpentanoate  (cytosol)
   Genes: k141_104_196 or k141_104_197 or (k141_104_196 and k141_104_197)

4. Valine transaminase, EC 2.6.1.42, 2.6.1.6
   2-Oxoglutarate + L-Valine <-> 3-Methyl-2-oxobutanoate + L-Glutamate  (cytosol)
   Genes: k141_104_271 or k141_108_418

5. Valine-pyruvate aminotransferase, EC 2.6.1.66
   3-Methyl-2-oxobutanoate + L-Alanine <-> Pyruvate + L-Valine  (cytosol)
   Genes: k141_100_368

6. 2-aceto-2-hydroxybutanoate synthase, EC 2.2.1.6
   2-Oxobutanoate + H+ + Pyruvate -> (S)-2-Aceto-2-hydroxybutanoate + CO2  (cytosol)
   Genes: k141_104_237 or k141_104_238 or (k141_104_237 and k141_104_238)

7. Ketol-acid reductoisomerase (2-Acetolactate), EC 1.1.1.86
   (S)-2-Aceto-2-hydroxybutanoate + H+ + NADPH <-> (R)-2,3-Dihydroxy-3-methylpentanoate + NADP+  (cytosol)
   Genes: k141_104_81 or k141_104_82

8. Dihydroxy-acid dehydratase (2,3-dihydroxy-3-methylpentanoate), EC 4.2.1.9
   (R)-2,3-Dihydroxy-3-methylpentanoate -> (S)-3-Methyl-2-oxopentanoate + H2O  (cytosol)
   Genes: k141_108_190

9. Isoleucine transaminase, EC 2.6.1.42
   2-Oxoglutarate + L-Isoleucine <-> (S)-3-Methyl-2-oxopentanoate + L-Glutamate  (cytosol)
   Genes: k141_108_418

10. Leucine transaminase, EC 2.6.1.42, 2.6.1.6, 2.6.1.67
   2-Oxoglutarate + L-Leucine <-> 4-Methyl-2-oxopentanoate + L-Glutamate  (cytosol)
   Genes: k141_108_418

11. Acetolactate synthase, EC 2.2.1.6
   H+ + 2 Pyruvate -> (S)-2-Acetolactate + CO2  (cytosol)
   Genes: k141_104_237 or k141_104_238 or (k141_104_237 and k141_104_238)

12. Ketol-acid reductoisomerase (2,3-dihydroxy-3-methylbutanoate), EC 1.1.1.383, 1.1.1.86
   (R)-2,3-Dihydroxy-3-methylbutanoate + NADP+ <-> (S)-2-Acetolactate + H+ + NADPH  (cytosol)
   Genes: k141_104_81 or k141_104_82

13. IBHH
   2 methylbutyraldehyde + NADH <-> H+ + Isobutanol + NAD+  (cytosol)
   Genes: k141_108_49 or k141_115_64

14. 3-isopropylmalate dehydrogenase, EC 1.1.1.85
   3-Carboxy-2-hydroxy-4-methylpentanoate + NAD+ -> 3-Carboxy-4-methyl-2-oxopentanoate + H+ + NADH  (cytosol)
   Genes: k141_103_45

15. 2-Oxo-4-methyl-3-carboxypentanoate decarboxylation, EC 1.1.1.85
   3-Carboxy-4-methyl-2-oxopentanoate + H+ -> 4-Methyl-2-oxopentanoate + CO2  (cytosol)
   Genes: k141_103_45 (can also be spontaneous)

16. 3-isopropylmalate dehydratase, EC 4.2.1.33
   3-Carboxy-2-hydroxy-4-methylpentanoate <-> 2-Isopropylmaleate + H2O  (cytosol)
   Genes: k141_104_196 or k141_104_197 or (k141_104_196 and k141_104_197)

17. L-threonine deaminase, EC 4.3.1.19
   L-Threonine -> 2-Oxobutanoate + Ammonium  (cytosol)
   Genes: k141_104_237 or k141_104_238 or k141_108_320 or k141_110_2

18. Isoleucine biosynthesi step i
   2-Oxobutanoate + Hydroxy ethyl Thiamin diphosphate -> (S)-2-Aceto-2-hydroxybutanoate + Thiamine diphosphate  (cytosol)
   Genes: k141_104_238 or (k141_104_237 and k141_104_238)

Genes: k141_104_237, k141_104_238, k141_108_190, k141_108_49, k141_115_64, k141_108_418, k141_103_45, k141_104_196, k141_104_197, k141_104_165, k141_104_81, k141_104_82, k141_108_320, k141_110_2, k141_104_271, k141_100_368

Subsystem: Valine, leucine, and isoleucine metabolism